Pyruvate metabolism in Achromobacter xylosoxidans A8
Subsystem of AGORA 1.03 Achromobacter xylosoxidans A8, a genome-scale metabolic model of Achromobacter xylosoxidans A8. It holds 17 reactions and 44 genes.

- Aminoacetaldehyde + H2O + NAD+ <=> Glycine + 2 H+ + NADH in the cytosol. aldehyde dehydrogenase (aminoacetaldehyde, nad[c]), encoded by g.3268.peg.1524 or g.3268.peg.2346 or g.3268.peg.3465 or g.3268.peg.4387 or g.3268.peg.5057 or g.3268.peg.6720 or g.3268.peg.4678 or g.3268.peg.2539.
- Acetyl-CoA + Carboxybiotin-carboxyl-carrier protein => Holocarboxylase (biotin covalent bound to Lys residue of apoC) + Malonyl-CoA in the cytosol. Acetyl-CoA:carbon-dioxide ligase (ADP-forming), encoded by (g.3268.peg.3255) and (g.3268.peg.338).
- CO2 + NADH + Succinyl-CoA => 2-Oxoglutarate + CoA + NAD+ in the cytosol. 2-Oxogluterate synthase, encoded by 762376.5.peg.1641 or 762376.5.peg.1642 or 762376.5.peg.1643.
- D-Glyceraldehyde + H+ + NADH <=> Glycerol + NAD+ in the cytosol. alcohol dehydrogenase (glycerol) (EC 1.1.1.21, 1.1.1.72), encoded by g.3268.peg.3069 or g.3268.peg.6660 or g.3268.peg.3941 or g.3268.peg.2844 or g.3268.peg.2649 or g.3268.peg.4995 or g.3268.peg.5619 or g.3268.peg.3544 or g.3268.peg.2710 or g.3268.peg.6407 or g.3268.peg.6542.
- H2O + (S)-lactaldehyde + NAD+ => 2 H+ + (S)-lactate + NADH in the cytosol. Lactaldehyde Dehydrogenase (EC 1.2.1.22), encoded by ((g.3268.peg.4140)) or ((g.3268.peg.3617)).
- (S)-lactate + Ubiquinone-8 => pyruvate + Ubiquinol-8 in the cytosol. L-Lactate dehydrogenase (ubiquinone) (EC 1.1.2.3), encoded by g.3268.peg.747 or g.3268.peg.3117 or g.3268.peg.2619 or g.3268.peg.3015.
- 2 Ferricytochrome c + (S)-lactate <=> 2 Ferrocytochrome C + 2 H+ + pyruvate in the cytosol. L-Lactate dehydrogenase, reversible, encoded by g.3268.peg.3015 or g.3268.peg.747 or g.3268.peg.2619 or g.3268.peg.3117.
- H+ + O2 + phosphate + pyruvate => Acetyl phosphate + CO2 + Hydrogen peroxide in the cytosol. pyruvate oxidase, encoded by g.3268.peg.2043.
- acetate + ATP <=> Acetyl phosphate + ADP in the cytosol. acetate kinase (EC 2.7.2.1, 2.7.2.15), encoded by g.3268.peg.4910.
- Acetyl phosphate + H2O => acetate + H+ + phosphate in the cytosol. acylphosphatase (2) (EC 3.6.1.7), encoded by g.3268.peg.3205.
- Acetyl-CoA + phosphate <=> Acetyl phosphate + CoA in the cytosol. phosphotransacetylase (EC 2.3.1.8), encoded by g.3268.peg.2928 or g.3268.peg.4717.
- (S)-lactate + Menaquinone 8 => Menaquinol 8 + pyruvate in the cytosol. L-Lactate dehydrogenase (menaquinone) (EC 1.1.2.3), encoded by g.3268.peg.3015 or g.3268.peg.3117 or g.3268.peg.2619 or g.3268.peg.747.
- (S)-malate(2-) + NADP+ => CO2 + NADPH + pyruvate in the cytosol. Malic Enzyme (NADP) (EC 1.1.1.40), encoded by g.3268.peg.893 or g.3268.peg.4519 or g.3268.peg.4827.
- Dihydroxyacetone phosphate => methylglyoxal + phosphate in the cytosol. Methylglyoxal Synthase (EC 4.2.3.3), encoded by g.3268.peg.3573.
- Reduced glutathione + methylglyoxal => (R)-S-lactoylglutathionate(1-) in the cytosol. Lactoylglutathione Lyase (EC 4.4.1.5), encoded by g.3268.peg.5436 or g.3268.peg.3177 or g.3268.peg.6097.
- H2O + (R)-S-lactoylglutathionate(1-) => Reduced glutathione + H+ + (R)-lactate in the cytosol. Hydroxyacylglutathione Hydrolase (EC 3.1.2.6), encoded by g.3268.peg.6611.
- CO2 + H2O + Phosphoenolpyruvate => H+ + Oxaloacetate + phosphate in the cytosol. phosphoenolpyruvate carboxylase (EC 4.1.1.31), encoded by g.3268.peg.5037.